One subsystem of BOFsensitivity_HTf1 (jdtibochab/sensitivityAnalysis), a genome-scale metabolic model of an organism or community that the file does not name: 33 reactions and 22 genes.

1. Acetaldehyde dehydrogenase (acetylating), EC 1.2.1.10
   Acetaldehyde + CoA + NAD+ -> Acetyl-CoA + H+ + NADH  (cytoplasm)
   Note: Enzyme present in Chlorella fusca

2. Acetyl-CoA C-acetyltransferase, EC 2.3.1.9
   2 Acetyl-CoA -> Acetoacetyl-CoA + CoA  (cytoplasm)
   Genes: genemark_Scaffold_467-abinit-gene-0.7
   Note: Gordon et al. describes acetoacetyl-CoA thiolase as part of the mevalonate pathway in green algae, forming CoA and acetoacetyl-CoA from acetyl-CoA. Subcellular localization prediction methods indicate that the reaction is most likely localized to the cytoplasm. Gene homology with C. variabilis was identified. Reaction from [Gordon 2012].

3. acetaldehyde-CoA dehydrogenase, EC 1.1.1.1
   Acetyl-CoA + 2 H+ + 2 NADH -> CoA + Ethanol + 2 NAD+  (cytoplasm)
   Genes: maker_Scaffold_532-augustus-gene-0.59
   Note: No references. Subcellular localization prediction methods determined that the reaction most likely takes place in the Cytoplasm. High gene homology with C. variabilis was determined. Reaction from C. reinhardtii.

4. Acetyl-CoA carboxylase, EC 6.4.1.2
   Acetyl-CoA + ATP + Bicarbonate -> ADP + Malonyl-CoA + Phosphate  (cytoplasm)
   Genes: (maker_Scaffold_1205-snap-gene-0.16) or (snap_masked_Scaffold_1320-abinit-gene-0.2)
   Note: Levya et al. discovered that acetyl-CoA carboxylase activity in Chlorella vulgaris is not correlated with lipid accumulation when C. vulgaris is immobilised with Azospirillum brasilense under autotrophic and heterotrophic conditions. Levya et al. say that in plants and algae acetyl-CoA carboxylase is active in both plastid and cytosol. Subcellular localization prediction methods also determine that the reaction most likely takes place in the chloroplast and the cytoplasm. Gene homology with C. variabilis, C. subellipsoidea, and C. reinhardtii was identified. Reaction from C. reinhardtii.

5. Acetaldehyde dehydrogenase (acetylating), chloroplast, EC 1.2.1.10
   Acetaldehyde + CoA + NAD+ -> Acetyl-CoA + H+ + NADH  (chloroplast)
   Note: Enzyme present in Chlorella fusca

6. Acetyl-CoA carboxylase, EC 6.4.1.2
   Acetyl-CoA + ATP + Bicarbonate -> ADP + Malonyl-CoA + Phosphate  (chloroplast)
   Genes: (maker_Scaffold_1205-snap-gene-0.16) or (snap_masked_Scaffold_1320-abinit-gene-0.2)
   Note: Levya et al. discovered that acetyl-CoA carboxylase activity in Chlorella vulgaris is not correlated with lipid accumulation when C. vulgaris is immobilised with Azospirillum brasilense under autotrophic and heterotrophic conditions. Levya et al. say that in plants and algae acetyl-CoA carboxylase is active in both plastid and cytosol. Subcellular localization prediction methods also determine that the reaction most likely takes place in the chloroplast and the cytoplasm. Gene homology with C. variabilis, C. subellipsoidea, and C. reinhardtii was identified. Reaction from C. reinhardtii.

7. 2-isopropylmalate synthase, chloroplast, EC 2.3.3.13
   3-Methyl-2-oxobutanoate + Acetyl-CoA + H2O -> 3-Carboxy-3-hydroxy-4-methylpentanoate + CoA + H+  (chloroplast)
   Genes: maker_Scaffold_757-snap-gene-0.22
   Note: No references. Subcellular localization prediction methods determine that the reaction most likely takes place in the chloroplast. Gene homology with C. variabilis, C. subellipsoidea, and C. reinhardtii was identified. Reaction from C. reinhardtii.

8. phosphotransacetylase, EC 2.3.1.8
   Acetyl-CoA + Phosphate <-> Acetyl phosphate + CoA  (chloroplast)
   Note: Activity present in Chlorella vulgaris and green algae

9. acetate kinase, chloroplast, EC 2.7.2.1
   Acetate + ATP <-> Acetyl phosphate + ADP  (chloroplast)
   Genes: maker_Scaffold_1030-augustus-gene-0.12
   Note: No references. Subcellular localization prediction methods also determine that the reaction most likely takes place in the mitochondrion. The reaction will also be placed in the chloroplast due to homology with C. reinhardtii, in which the reaction is localized to both mitochondrion and chloroplast. Gene homology with C. variabilis, C. subellipsoidea, and C. reinhardtii was identified. Reaction from C. reinhardtii.

10. Acylphosphatase, EC 3.6.1.7
   Acetyl phosphate + H2O -> Acetate + H+ + Phosphate  (chloroplast)
   Note: Reaction from C. reinhardtii.

11. alcohol dehydrogenase (ethanol, NADP), chloroplast, EC 1.1.1.2
   Acetaldehyde + H+ + NADPH -> Ethanol + NADP+  (chloroplast)
   Genes: (genemark_Scaffold_52-abinit-gene-0.26) or (maker_Scaffold_169-snap-gene-0.75) or (maker_Scaffold_532-augustus-gene-0.59)
   Note: No references. Subcellular localization prediction methods determine that the reaction most likely takes place in the cytoplasm. The reaction will also be placed in the chloroplast due to homology with C. reinhardtii, in which the reaction is localized to both cytoplasm and chloroplast. Gene homology with C. variabilis, C. subellipsoidea, and C. reinhardtii was identified. Reaction from C. reinhardtii.

12. alcohol dehydrogenase (ethanol, NADP), EC 1.1.1.2
   Acetaldehyde + H+ + NADPH -> Ethanol + NADP+  (cytoplasm)
   Genes: (genemark_Scaffold_52-abinit-gene-0.26) or (maker_Scaffold_169-snap-gene-0.75) or (maker_Scaffold_532-augustus-gene-0.59)
   Note: No references. Subcellular localization prediction methods determine that the reaction most likely takes place in the cytoplasm. The reaction will also be placed in the chloroplast due to homology with C. reinhardtii, in which the reaction is localized to both cytoplasm and chloroplast. Gene homology with C. variabilis, C. subellipsoidea, and C. reinhardtii was identified. Reaction from C. reinhardtii.

13. alcohol dehydrogenase (ethanol: NAD), EC 1.1.1.1
   Acetaldehyde + H+ + NADH -> Ethanol + NAD+  (cytoplasm)
   Genes: maker_Scaffold_532-augustus-gene-0.59
   Note: No references. Subcellular localization prediction methods determined that the reaction most likely takes place in the Cytoplasm. High gene homology with C. variabilis was determined. Reaction from C. reinhardtii.

14. aldehyde dehydrogenase (acetaldehyde, NAD), EC 1.2.1.3
   Acetaldehyde + H2O + NAD+ -> Acetate + 2 H+ + NADH  (cytoplasm)
   Genes: (genemark_Scaffold_1312-abinit-gene-0.9) or (maker_Scaffold_609-augustus-gene-0.65)
   Note: No references. Subcellular localization prediction methods determine that the reaction most likely takes place in the cytoplasm and chloroplast. Gene homology with C. variabilis, C. subellipsoidea, and C. reinhardtii was identified. Reaction from C. reinhardtii.

15. aspartate aminotransferase, EC 2.6.1.1
   2-Oxoglutarate + L-Aspartate <-> L-Glutamate + Oxaloacetate  (cytoplasm)
   Genes: maker_Scaffold_1084-augustus-gene-0.39
   Note: Kamiya et al. showed that blue light decreases actifity of aspartate aminotransferase in colorless Chlorella vulgaris mutant. Subcellular localization prediction methods determine that the reaction most likely takes place in the cytoplasm.

16. Hydroxyacylglutathione hydrolase, EC 3.1.2.6
   H2O + (R)-S-Lactoylglutathione -> Reduced glutathione + H+ + D-Lactate  (mitochondria)
   Genes: maker_Scaffold_53-snap-gene-0.118
   Note: No references. Subcellular localization prediction methods determine that the reaction most likely takes place in the mitochondrion. Gene homology with C. variabilis, C. subellipsoidea, and C. reinhardtii was identified. Reaction from C. reinhardtii.

17. D-lactate dehydrogenase (cytochrome), EC 1.1.2.4
   2 Ferricytochrome c + D-Lactate -> 2 Ferrocytochrome c + 2 H+ + Pyruvate  (mitochondria)
   Genes: (genemark_Scaffold_110-abinit-gene-0.9 and maker_Scaffold_395-augustus-gene-0.54) or (maker_Scaffold_364-augustus-gene-0.28 and maker_Scaffold_3-augustus-gene-0.192) or (genemark_Scaffold_110-abinit-gene-0.9 and maker_Scaffold_3-augustus-gene-0.192)

18. D-lactate dehydrogenase, EC 1.1.1.28
   D-Lactate + NAD+ <-> H+ + NADH + Pyruvate  (mitochondria)
   Note: Enzyme present in Chlorella vulgaris

19. L-lactate dehydrogenase, mitochondria, EC 1.1.1.27
   L-Lactate + NAD+ <-> H+ + NADH + Pyruvate  (mitochondria)
   Note: Enzyme present in Chlorella vulgaris

20. Formate C-acetyltransferase, mitochondrial, EC 2.3.1.54
   CoA + Pyruvate -> Acetyl-CoA + Formate  (mitochondria)
   Note: Activity present in Chlorella vulgaris and green algae

21. acetaldehyde-CoA dehydrogenase, mitochondrial, EC 1.1.1.1
   Acetyl-CoA + 2 H+ + 2 NADH -> CoA + Ethanol + 2 NAD+  (mitochondria)
   Genes: maker_Scaffold_532-augustus-gene-0.59
   Note: No references. Subcellular localization prediction methods determined that the reaction most likely takes place in the Cytoplasm. High gene homology with C. variabilis was determined. Reaction from C. reinhardtii.

22. phosphotransacetylase, mitochondrial, EC 2.3.1.8
   Acetyl-CoA + Phosphate <-> Acetyl phosphate + CoA  (mitochondria)
   Note: Activity present in Chlorella vulgaris and green algae

23. acetate kinase, mitochondrial, EC 2.7.2.1
   Acetate + ATP <-> Acetyl phosphate + ADP  (mitochondria)
   Genes: maker_Scaffold_1030-augustus-gene-0.12
   Note: No references. Subcellular localization prediction methods also determine that the reaction most likely takes place in the mitochondrion. The reaction will also be placed in the chloroplast due to homology with C. reinhardtii, in which the reaction is localized to both mitochondrion and chloroplast. Gene homology with C. variabilis, C. subellipsoidea, and C. reinhardtii was identified. Reaction from C. reinhardtii.

24. pyruvate carboxy-lyase (acetaldehyde-forming), EC 4.1.1.1
   H+ + Pyruvate -> Acetaldehyde + CO2  (mitochondria)
   Genes: maker_Scaffold_1070-snap-gene-0.70
   Note: Kreuzberg et al. only detected pyruvate decarboxylase in the cytoplasm of Chlamydomonas reinhardtii. This goes against the iRC1080 model, which has this reaction in the mitochondrion. Gene homology with C. variabilis, C. reinhardtii, and Coccomyxa subellipsoidea was identified. Due to uncertainty in the subcellular compartmentation of the reaction, it will remain in the mitochondrion. Reaction from C. reinhardtii.

25. alcohol dehydrogenase (ethanol: NAD), mitochondrial, EC 1.1.1.1
   Acetaldehyde + H+ + NADH -> Ethanol + NAD+  (mitochondria)
   Genes: maker_Scaffold_532-augustus-gene-0.59
   Note: No references. Subcellular localization prediction methods determined that the reaction most likely takes place in the Cytoplasm. High gene homology with C. variabilis was determined. Reaction from C. reinhardtii.

26. aldehyde dehydrogenase (acetaldehyde, NAD), mitochondrial, EC 1.2.1.3
   Acetaldehyde + H2O + NAD+ -> Acetate + 2 H+ + NADH  (mitochondria)
   Genes: maker_Scaffold_1239-augustus-gene-0.38
   Note: Subcellular localization prediction methods determined that the reaction most likely takes place in the mitochondria. High gene homology with C. variabilis was determined. Reaction from C. reinhardtii

27. (R)-Lactaldehyde:NAD+ oxidoreductase (glutathione-formylating), EC 1.1.1.284
   Reduced glutathione + (R)-Lactaldehyde + NAD+ -> H+ + (R)-S-Lactoylglutathione + NADH  (cytoplasm)
   Genes: genemark_Scaffold_2249-abinit-gene-0.9
   Note: No references. Subcellular localization prediction methods determine that the reaction most likely takes place in the cytoplasm. Gene homology with C. variabilis, C. subellipsoidea, and C. reinhardtii was identified. Reaction from C. reinhardtii.

28. (R)-Lactaldehyde:NAD+ oxidoreductase, EC 1.1.1.79
   (R)-Lactaldehyde + NAD+ <-> H+ + Methylglyoxal + NADH  (cytoplasm)
   Genes: maker_Scaffold_234-augustus-gene-0.197
   Note: No references. Subcellular localization prediction methods determined that the reaction most likely takes place in the Cytoplasm. High gene homology with C. variabilis was determined. Reaction from C. reinhardtii.

29. Lactoylglutathione lyase, EC 4.4.1.5
   Reduced glutathione + Methylglyoxal -> (R)-S-Lactoylglutathione  (cytoplasm)
   Genes: maker_Scaffold_141-snap-gene-0.167
   Note: No references. Subcellular localization prediction methods determine that the reaction most likely takes place in the cytoplasm or extracellular compartment. Since the extracellular compartment is only being modelled for metabolites, the reaction is placed in the cytoplasm. Gene homology with C. variabilis, C. subellipsoidea, and C. reinhardtii was identified. Reaction from C. reinhardtii.

30. L-lactate dehydrogenase (cytochrome), EC 1.1.2.3
   2 Ferricytochrome c + L-Lactate -> 2 Ferrocytochrome c + 2 H+ + Pyruvate  (mitochondria)
   Genes: maker_Scaffold_885-augustus-gene-0.77 and maker_Scaffold_3-augustus-gene-0.192

31. L-Lactate dehydrogenase (ferricytochrome), EC 1.1.2.3
   2 Ferricytochrome c + L-Lactate -> 2 Ferrocytochrome c + 2 H+ + Pyruvate  (glyoxysome)
   Genes: maker_Scaffold_3-augustus-gene-0.192 and maker_Scaffold_885-augustus-gene-0.77
   Note: No references. Subcellular localization prediction methods determined that the reaction most likely takes place in the Glyoxysome. High gene homology with C. variabilis was determined. Reaction from C. reinhardtii.

32. L-lactate dehydrogenase, EC 1.1.1.27
   L-Lactate + NAD+ <-> H+ + NADH + Pyruvate  (chloroplast)
   Note: Enzyme present in Chlorella vulgaris

33. pyruvate formate lyase, EC 2.3.1.54
   CoA + Pyruvate -> Acetyl-CoA + Formate  (chloroplast)
   Note: Activity present in Chlorella vulgaris and green algae

Genes: genemark_Scaffold_467-abinit-gene-0.7, maker_Scaffold_1205-snap-gene-0.16, snap_masked_Scaffold_1320-abinit-gene-0.2, maker_Scaffold_532-augustus-gene-0.59, maker_Scaffold_1030-augustus-gene-0.12, genemark_Scaffold_52-abinit-gene-0.26, maker_Scaffold_169-snap-gene-0.75, genemark_Scaffold_1312-abinit-gene-0.9, maker_Scaffold_609-augustus-gene-0.65, maker_Scaffold_1239-augustus-gene-0.38, maker_Scaffold_1084-augustus-gene-0.39, genemark_Scaffold_110-abinit-gene-0.9, maker_Scaffold_395-augustus-gene-0.54, maker_Scaffold_364-augustus-gene-0.28, maker_Scaffold_3-augustus-gene-0.192, maker_Scaffold_53-snap-gene-0.118, maker_Scaffold_757-snap-gene-0.22, genemark_Scaffold_2249-abinit-gene-0.9, maker_Scaffold_234-augustus-gene-0.197, maker_Scaffold_141-snap-gene-0.167, maker_Scaffold_885-augustus-gene-0.77, maker_Scaffold_1070-snap-gene-0.70

Subsystem: Pyruvate metabolism